One subsystem of AGORA2 Enterococcus faecium 9930238 2, a genome-scale metabolic model of Enterococcus faecium 9930238 2, version 2.01: 57 reactions and 25 genes.

- N-Acetyl-beta-D-mannosaminyl-1,4-N-acetyl-D- glucosaminyldiphosphoundecaprenol + 45 CDPglycerol <=> 45 CMP + 45 H+ + Prenol-45n teichoic acid in the cytosol. CDP-glycerol polyglycerophosphate glycerophosphotransferase, no gene assigned.
- 45 D-alanine + 45 ATP + Prenol-45n teichoic acid => 45 AMP + 45 H2O + 45 Diphosphate + Prenol-45n teichoic acid-alanine substituted in the cytosol. D-alanine-polyphosphoribitol ligase, encoded by SGY_RS14575 and (SGY_RS14560 or SGY_RS14555) and SGY_RS14565 and SGY_RS14570.
- Peptidoglycan polymer (n-1 subunits) + Prenol-45n teichoic acid-alanine substituted <=> glycerol teichoic acid (n=45), linked, D-ala substituted + Undecaprenyl phosphate in the cytosol. Teichoic acid D-alanine substituted export, encoded by SGY_RS14980 and SGY_RS14985.
- UDP-N-acetyl-alpha-D-glucosamine(2-) + Undecaprenyl phosphate => UMP + Undecaprenyl diphospho N-acetyl-glucosamine in the cytosol. UDP-N-acetylglucosamine:undecaprenylphosphate N-acetylglucosamine -1-phosphate transferase (EC 2.7.8.33), encoded by SGY_RS14930.
- H2O + 30 UDP-N-acetyl-D-galactosamine(2-) + 30 UDPglucose <=> minor teichoic acid (acetylgalactosamine glucose phosphate, n=30) + 30 UDP + 30 UMP in the cytosol. Minor teichoic acid synthesis (n=30), no gene assigned.
- UDP-N-acetylmuramoyl-L-alanyl-gamma-D-glutamyl-L-lysyl-D-alanyl-D-alanine + Undecaprenyl phosphate => Undecaprenyl-diphospho-N-acetylmuramoyl-L-alanyl-gamma-D-glutamyl-L-lysyl-D-alanyl-D-alanine + UMP in the cytosol. phospho-N-acetylmuramoyl-pentapeptide-transferase (gamma-glutamate) (EC 2.7.8.13), encoded by SGY_RS14770.
- Undecaprenyl-diphospho-N-acetylmuramoyl-L-alanyl-gamma-D-glutamyl-L-lysyl-D-alanyl-D-alanine + UDP-N-acetyl-alpha-D-glucosamine(2-) => H+ + Undecaprenyl-diphospho-N-acetylmuramoyl-(N-acetylglucosamine)-L-alanyl-gamma-D-glutamyl-L-lysyl-D-alanyl-D-alanine + UDP in the cytosol. UDP-N-acetylglucosamine-N-acetylmuramyl-(pentapeptide)pyrophosphoryl-undecaprenol N-acetylglucosamine transferase (EC 2.4.1.227), encoded by SGY_RS14780.
- ATP + Ammonium + Undecaprenyl-diphospho-N-acetylmuramoyl-(N-acetylglucosamine)-L-alanyl-gamma-D-glutamyl-L-lysyl-D-alanyl-D-alanine => ADP + H+ + phosphate + Undecaprenyl-diphospho-N-acetylmuramoyl-(N-acetylglucosamine)-L-alanyl-D-isoglutaminyl-L-lysyl-D-alanyl-D-alanine in the cytosol. glutamine synthetase (uaaGgla) (EC 6.3.1.2), encoded by SGY_RS14365.
- Undecaprenyl phosphate + UDP-N-acetylmuramoyl-L-alanyl-D-glutamyl-meso-2,6-diaminopimeloyl-D-alanyl-D-alanine => Undecaprenyl-diphospho-N-acetylmuramoyl-L-alanyl-D-glutamyl-meso-2,6-diaminopimeloyl-D-alanyl-D-alanine + UMP in the cytosol. phospho-N-acetylmuramoyl-pentapeptide-transferase (meso-2,6-diaminopimelate) (EC 2.7.8.13), encoded by SGY_RS14770.
- UDP-N-acetyl-alpha-D-glucosamine(2-) + Undecaprenyl-diphospho-N-acetylmuramoyl-L-alanyl-D-glutamyl-meso-2,6-diaminopimeloyl-D-alanyl-D-alanine => H+ + Undecaprenyl-diphospho-N-acetylmuramoyl-(N-acetylglucosamine)-L-ala-D-glu-meso-2,6-diaminopimeloyl-D-ala-D-ala + UDP in the cytosol. UDP-N-acetylglucosamine-N-acetylmuramyl-(pentapeptide)pyrophosphoryl-undecaprenol N-acetylglucosamine transferase (EC 2.4.1.227), encoded by SGY_RS14780.
- ATP + Ammonium + Undecaprenyl-diphospho-N-acetylmuramoyl-(N-acetylglucosamine)-L-ala-D-glu-meso-2,6-diaminopimeloyl-D-ala-D-ala => ADP + H+ + phosphate + Undecaprenyl-diphospho-N-acetylmuramoyl-(N-acetylglucosamine)-L-alanyl-D-glutaminyl-meso-2,6-diaminopimeloyl-D-alanyl-D-alanine in the cytosol. glutamine synthetase (uaagmda) (EC 6.3.1.2), encoded by SGY_RS14365.
- Peptidoglycan polymer (n-1 subunits) + H+ + Undecaprenyl-diphospho-N-acetylmuramoyl-(N-acetylglucosamine)-L-ala-D-glu-meso-2,6-diaminopimeloyl-D-ala-D-ala => Peptidoglycan polymer (n subunits) + CO2 + Undecaprenyl diphosphate in the cytosol. Peptidoglycan subunit synthesis, encoded by SGY_RS06010 or SGY_RS11950 or SGY_RS09185.
- H2O + Undecaprenyl diphosphate => H+ + phosphate + Undecaprenyl phosphate in the cytosol. undecaprenyl-diphosphatase (EC 3.6.1.27), encoded by SGY_RS12290.
- Peptidoglycan polymer (n-1 subunits) + Prenol-45n teichoic acid-glucose substituted <=> glycerol teichoic acid (n=45), linked, glucose substituted + Undecaprenyl phosphate in the cytosol. Teichoic acid glucose substituted export, encoded by SGY_RS14985 and SGY_RS14980.
- Peptidoglycan polymer (n-1 subunits) + Prenol-45n teichoic acid <=> glycerol teichoic acid (n=45), linked, unsubstituted + Undecaprenyl phosphate in the cytosol. Teichoic acid unsubstituted export, encoded by SGY_RS14980 and SGY_RS14985.
- Prenol-45n teichoic acid + 45 UDPglucose <=> 45 H+ + Prenol-45n teichoic acid-glucose substituted + 45 UDP in the cytosol. Polyglycerol-phosphate alpha-glucosyltransferase, no gene assigned.
- Acetyl-CoA + D-Glucosamine 1-phosphate => N-Acetyl-D-glucosamine 1-phosphate + CoA + H+ in the cytosol. glucosamine-1-phosphate N-acetyltransferase (EC 2.3.1.157), encoded by 1157440.3.496_5_4.peg.
- ATP + Ammonium + Undecaprenyl-diphospho-N-acetylmuramoyl-(N-acetylglucosamine)-L-alanyl-D-glutamyl-L-lysyl-D-alanyl-D-alanine => ADP + H+ + phosphate + Undecaprenyl-diphospho-N-acetylmuramoyl-(N-acetylglucosamine)-L-alanyl-D-glutaminyl-L-lysyl-D-alanyl-D-alanine in the cytosol. glutamine synthetase (uaaAgld) (EC 6.3.1.2), encoded by SGY_RS14365.
- Glycerol 3-phosphate + fa6coa,Iso-C16:0 CoA Isohexadecanoyl-CoA <=> 1-hexadecanoyl-sn-glycerol 3-phosphate + CoA in the cytosol. Hexadecanoyl(palmitoyl)-glycerol-3-phosphate O-acyltransferase, encoded by SGY_RS03700 and SGY_RS12800.
- 1,2-Diisoheptadecanoyl-sn-glycerol + UDPglucose <=> H+ + Monoglucosyl-1,2 diisoheptadecanoylglycerol + UDP in the cytosol. isoheptadecanoyl-UDP-glucosyltransferase (monoglucosyl), no gene assigned.
- Monoglucosyl-1,2 diisoheptadecanoylglycerol + UDPglucose <=> Diglucosyl-1,2 diisoheptadecanoylglycerol + H+ + UDP in the cytosol. isoheptadecanoyl-UDP-glucosyltransferase (diglucosyl), no gene assigned.
- 24 CDPglycerol + Diglucosyl-1,2 diisoheptadecanoylglycerol <=> 24 CMP + 24 H+ + Isoheptadecanoyllipoteichoic acid (n=24), linked, unsubstituted in the cytosol. isoheptadecanoyl-lipoteichoic acid synthesis (n=24), linked, unsubstituted (EC 2.7.8.12), no gene assigned.
- Isoheptadecanoyllipoteichoic acid (n=24), linked, unsubstituted + 24 UDPglucose <=> 24 H+ + Isoheptadecanoyllipoteichoic acid (n=24), linked, glucose substituted + 24 UDP in the cytosol. Isoheptadecanoyl-lipoteichoic acid synthesis n=24 linked glucose substituted, no gene assigned.
- 24 D-alanine + 24 ATP + Isoheptadecanoyllipoteichoic acid (n=24), linked, unsubstituted => 24 AMP + 24 H2O + Isoheptadecanoyllipoteichoic acid (n=24), linked, D-alanine substituted + 24 Diphosphate in the cytosol. Isoheptadecanoyl-lipoteichoic acid synthesis n=24 unlinked D-alanine substituted, encoded by SGY_RS14575.
- Isoheptadecanoyllipoteichoic acid (n=24), linked, unsubstituted + 24 UDP-N-acetyl-alpha-D-glucosamine(2-) <=> 24 H+ + Isoheptadecanoyllipoteichoic acid (n=24), linked, N-acetyl-D-glucosamine + 24 UDP in the cytosol. isoheptadecanoyl-lipoteichoic acid synthesis (n=24), linked, N-acetylglucosamine substituted (EC 2.7.8.-), encoded by SGY_RS14930.
- D-Glucosamine 1-phosphate <=> D-Glucosamine 6-phosphate in the cytosol. phosphoglucosamine mutase (EC 5.4.2.10), encoded by 1157440.3.1184_3.peg or 1157440.3.1772_3.peg.
- Glycerol 3-phosphate + Stearoyl-CoA (n-C18:0CoA) => 1-octadecanoyl-sn-glycerol 3-phosphate + CoA in the cytosol. Stearoyl-glycerol-3-phosphate O-acyltransferase, encoded by SGY_RS12800 and SGY_RS03700.
- 1,2-Diacyl-sn-glycerol (dioctadecanoyl, n-C18:0) + UDPglucose => H+ + Monoglucosyl-1,2 distearoylglycerol + UDP in the cytosol. Stearoyl-UDP-glucosyltransferase monoglucosyl, no gene assigned.
- Monoglucosyl-1,2 distearoylglycerol + UDPglucose => Diglucosyl-1,2 distearoylglycerol + H+ + UDP in the cytosol. Stearoyl-UDP-glucosyltransferase diglucosyl, no gene assigned.
- 24 CDPglycerol + Diglucosyl-1,2 distearoylglycerol <=> 24 CMP + 24 H+ + Stearoyllipoteichoic acid (n=24), linked, unsubstituted in the cytosol. stearoyl-lipoteichoic acid synthesis (n=24), linked, unsubstituted (EC 2.7.8.12), no gene assigned.
- Stearoyllipoteichoic acid (n=24), linked, unsubstituted + 24 UDPglucose <=> 24 H+ + Stearoyllipoteichoic acid (n=24), linked, glucose substituted + 24 UDP in the cytosol. Stearoyl-lipoteichoic acsd synthesis n=24 linked glucose substituted, no gene assigned.
- 24 D-alanine + 24 ATP + Stearoyllipoteichoic acid (n=24), linked, unsubstituted => 24 AMP + 24 H2O + 24 Diphosphate + Stearoyllipoteichoic acid (n=24), linked, D-alanine substituted in the cytosol. Stearoyl-lipoteichoic acid synthesis n=24 unlinked D-alanine substituted, encoded by SGY_RS14575.
- Stearoyllipoteichoic acid (n=24), linked, unsubstituted + 24 UDP-N-acetyl-alpha-D-glucosamine(2-) <=> 24 H+ + Stearoyllipoteichoic acid (n=24), linked, N-acetyl-D-glucosamine + 24 UDP in the cytosol. stearoyl-lipoteichoic acid synthesis (n=24), linked, N-acetylglucosamine substituted (EC 2.7.8.-), encoded by SGY_RS14930.
- Glycerol 3-phosphate + Tetradecanoyl-CoA (n-C14:0CoA) <=> 1-tetradecanoyl-sn-glycerol 3-phosphate + CoA in the cytosol. Tetradecanoyl-CoA(myristoyl)-glycerol-3-phosphate O-acyltransferase, encoded by SGY_RS03700 and SGY_RS12800.
- dTDP-4-dehydro-6-deoxy-alpha-D-glucose(2-) => dTDP-4-dehydro-6-deoxy-L-mannose(2-) in the cytosol. DTDP-4-Dehydrorhamnose 3, 5-Epimerase (EC 5.1.3.13), encoded by SGY_RS14955.
- 24 CDPglycerol + Diglucosyl-1,2 dianteisoheptadecanoylglycerol <=> Anteisoheptadecanoyllipoteichoic acid (n=24), linked, unsubstituted + 24 CMP + 24 H+ in the cytosol. anteisoheptadecanoyl-lipoteichoic acid synthesis (n=24), linked, unsubstituted (EC 2.7.8.12), no gene assigned.
- Anteisoheptadecanoyllipoteichoic acid (n=24), linked, unsubstituted + 24 UDPglucose <=> Anteisoheptadecanoyllipoteichoic acid (n=24), linked, glucose substituted + 24 H+ + 24 UDP in the cytosol. Anteisoheptadecanoyl-lipoteichoic acid synthesis n=24 linked glucose substituted, no gene assigned.
- Anteisoheptadecanoyllipoteichoic acid (n=24), linked, unsubstituted + 24 D-alanine + 24 ATP => Anteisoheptadecanoyllipoteichoic acid (n=24), linked, D-alanine substituted + 24 AMP + 24 H2O + 24 Diphosphate in the cytosol. Anteisoheptadecanoyl-lipoteichoic acid synthesis n=24 unlinked D-alanine substituted, encoded by SGY_RS14575.
- Anteisoheptadecanoyllipoteichoic acid (n=24), linked, unsubstituted + 24 UDP-N-acetyl-alpha-D-glucosamine(2-) <=> Anteisoheptadecanoyllipoteichoic acid (n=24), linked, N-acetyl-D-glucosamine + 24 H+ + 24 UDP in the cytosol. anteisoheptadecanoyl-lipoteichoic acid synthesis (n=24), linked, N-acetylglucosamine substituted (EC 2.7.8.-), encoded by SGY_RS14930.
- 24 D-alanine + 24 ATP + Myristoyllipoteichoic acid (n=24), linked, unsubstituted => 24 AMP + 24 H2O + Myristoyllipoteichoic acid (n=24), linked, D-alanine substituted + 24 Diphosphate in the cytosol. Myristoyl-lipoteichoic acid synthesis n=24 unlinked D-alanine substituted, encoded by SGY_RS14575.
- 24 D-alanine + 24 ATP + Palmitoyllipoteichoic acid (n=24), linked, unsubstituted => 24 AMP + 24 H2O + Palmitoyllipoteichoic acid (n=24), linked, D-alanine substituted + 24 Diphosphate in the cytosol. Palmitoyl-lipoteichoic acid synthesis n=24 unlinked D-alanine substituted, encoded by SGY_RS14575.
- Anteisopentadecanoyllipoteichoic acid (n=24), linked, unsubstituted + 24 D-alanine + 24 ATP => Anteisopentadecanoyllipoteichoic acid (n=24), linked, D-alanine substituted + 24 AMP + 24 H2O + 24 Diphosphate in the cytosol. Anteisopentadecanoyl-lipoteichoic acid synthesis n=24 unlinked D-alanine substituted, encoded by SGY_RS14575.
- 24 D-alanine + 24 ATP + Isotetradecanoyllipoteichoic acid (n=24), linked, unsubstituted => 24 AMP + 24 H2O + Isotetradecanoyllipoteichoic acid (n=24), linked, D-alanine substituted + 24 Diphosphate in the cytosol. Isotetradecanoyl-lipoteichoic acid synthesis n=24 unlinked D-alanine substituted, encoded by SGY_RS14575.
- 24 D-alanine + 24 ATP + Isopentadecanoyllipoteichoic acid (n=24), linked, unsubstituted => 24 AMP + 24 H2O + Isopentadecanoyllipoteichoic acid (n=24), linked, D-alanine substituted + 24 Diphosphate in the cytosol. Isopentadecanoyl-lipoteichoic acid synthesis n=24 unlinked D-alanine substituted, encoded by SGY_RS14575.
- 24 D-alanine + 24 ATP + Isohexadecanoyllipoteichoic acid (n=24), linked, unsubstituted => 24 AMP + 24 H2O + Isohexadecanoyllipoteichoic acid (n=24), linked, D-alanine substituted + 24 Diphosphate in the cytosol. Isohexadecanoyl-lipoteichoic acid synthesis n=24 unlinked D-alanine substituted, encoded by SGY_RS14575.
- Myristoyllipoteichoic acid (n=24), linked, unsubstituted + 24 UDP-N-acetyl-alpha-D-glucosamine(2-) <=> 24 H+ + Myristoyllipoteichoic acid (n=24), linked, N-acetyl-D-glucosamine + 24 UDP in the cytosol. myristoyl-lipoteichoic acid synthesis (n=24), linked, N-acetylglucosamine substituted (EC 2.7.8.-), encoded by SGY_RS14930.
- Palmitoyllipoteichoic acid (n=24), linked, unsubstituted + 24 UDP-N-acetyl-alpha-D-glucosamine(2-) <=> 24 H+ + Palmitoyllipoteichoic acid (n=24), linked, N-acetyl-D-glucosamine + 24 UDP in the cytosol. palmitoyl-lipoteichoic acid synthesis (n=24), linked, N-acetylglucosamine substituted (EC 2.7.8.-), encoded by SGY_RS14930.
- Anteisopentadecanoyllipoteichoic acid (n=24), linked, unsubstituted + 24 UDP-N-acetyl-alpha-D-glucosamine(2-) <=> Anteisopentadecanoyllipoteichoic acid (n=24), linked, N-acetyl-D-glucosamine + 24 H+ + 24 UDP in the cytosol. anteisopentadecanoyl-lipoteichoic acid synthesis (n=24), linked, N-acetylglucosamine substituted (EC 2.7.8.-), encoded by SGY_RS14930.
- Isotetradecanoyllipoteichoic acid (n=24), linked, unsubstituted + 24 UDP-N-acetyl-alpha-D-glucosamine(2-) <=> 24 H+ + Isotetradecanoyllipoteichoic acid (n=24), linked, N-acetyl-D-glucosamine + 24 UDP in the cytosol. isotetradecanoyl-lipoteichoic acid synthesis (n=24), linked, N-acetylglucosamine substituted (EC 2.7.8.-), encoded by SGY_RS14930.
- Isopentadecanoyllipoteichoic acid (n=24), linked, unsubstituted + 24 UDP-N-acetyl-alpha-D-glucosamine(2-) <=> 24 H+ + Isopentadecanoyllipoteichoic acid (n=24), linked, N-acetyl-D-glucosamine + 24 UDP in the cytosol. isopentadecanoyl-lipoteichoic acid synthesis (n=24), linked, N-acetylglucosamine substituted (EC 2.7.8.-), encoded by SGY_RS14930.
- Isohexadecanoyllipoteichoic acid (n=24), linked, unsubstituted + 24 UDP-N-acetyl-alpha-D-glucosamine(2-) <=> 24 H+ + Isohexadecanoyllipoteichoic acid (n=24), linked, N-acetyl-D-glucosamine + 24 UDP in the cytosol. isohexadecanoyl-lipoteichoic acid synthesis (n=24), linked, N-acetylglucosamine substituted (EC 2.7.8.-), encoded by SGY_RS14930.
- H+ + NADPH + UDP-N-acetyl-3-O-(1-carboxyvinyl)-D-glucosamine => NADP+ + UDP-N-acetylmuramate in the cytosol. UDP-N-acetylenolpyruvoylglucosamine reductase (EC 1.1.1.158), encoded by SGY_RS08440.
- L-alanine + ATP + UDP-N-acetylmuramate => ADP + H+ + phosphate + UDP-N-acetylmuramoyl-L-alanine in the cytosol. UDP-N-acetylmuramoyl-L-alanine synthetase (EC 6.3.2.8), encoded by SGY_RS10805.
- ATP + D-Glutamate + UDP-N-acetylmuramoyl-L-alanine => ADP + H+ + phosphate + UDP-N-acetylmuramoyl-L-alanyl-D-glutamate in the cytosol. UDP-N-acetylmuramoyl-L-alanyl-D-glutamate synthetase (EC 6.3.2.9), encoded by SGY_RS14775.
- meso-2,6-Diaminoheptanedioate + ATP + UDP-N-acetylmuramoyl-L-alanyl-D-glutamate => ADP + H+ + phosphate + UDP-N-acetylmuramoyl-L-alanyl-D-gamma-glutamyl-meso-2,6-diaminopimelate in the cytosol. UDP-N-acetylmuramoyl-L-alanyl-D-glutamyl-meso-2,6-diaminopimelate synthetase (EC 6.3.2.13), no gene assigned.
- D-Alanyl-D-alanine + ATP + UDP-N-acetylmuramoyl-L-alanyl-D-gamma-glutamyl-meso-2,6-diaminopimelate => ADP + H+ + phosphate + UDP-N-acetylmuramoyl-L-alanyl-D-glutamyl-meso-2,6-diaminopimeloyl-D-alanyl-D-alanine in the cytosol. UDP-N-acetylmuramoyl-L-alanyl-D-glutamyl-meso-2,6-diaminopimeloyl-D-alanyl-D-alanine synthetase (EC 6.3.2.15), no gene assigned.
- Farnesyl diphosphate + 8 Isopentenyl diphosphate => 8 Diphosphate + Undecaprenyl diphosphate in the cytosol. Undecaprenyl diphosphate synthase (EC 2.5.1.31), encoded by SGY_RS10245.

Genes: SGY_RS14930, SGY_RS14575, SGY_RS14560, SGY_RS14555, SGY_RS14565, SGY_RS14570, 1157440.3.496_5_4.peg, SGY_RS14365, SGY_RS03700, SGY_RS12800, SGY_RS14770, SGY_RS06010, SGY_RS11950, SGY_RS09185, 1157440.3.1184_3.peg, 1157440.3.1772_3.peg, SGY_RS14955, SGY_RS14980, SGY_RS14985, SGY_RS14780, SGY_RS14775, SGY_RS10805, SGY_RS08440, SGY_RS12290, SGY_RS10245

Subsystem: Cell wall biosynthesis